Cardiolipin Biosynthesis CL(11:0/11:0/20:0/a-21:0) (SMP0257057)

Organism: Mus musculus
Category: Metabolite Pathway / Metabolic

Summary:
Cardiolipin (CL) is an important component of the inner mitochondrial membrane where it constitutes about 20% of the total lipid composition. It is essential for the optimal function of numerous enzymes that are involved in mitochondrial energy metabolism (Wikipedia). Cardiolipin biosynthesis occurs mainly in the mitochondria, but there also exists an alternative synthesis route for CDP-diacylglycerol that takes place in the endoplasmic reticulum. This second route may supplement this pathway. All membrane-localized enzymes are coloured dark green in the image. First, dihydroxyacetone phosphate (or glycerone phosphate) from glycolysis is used by the cytosolic enzyme glycerol-3-phosphate dehydrogenase [NAD(+)] to synthesize sn-glycerol 3-phosphate. Second, the mitochondrial outer membrane enzyme glycerol-3-phosphate acyltransferase esterifies an acyl-group to the sn-1 position of sn-glycerol 3-phosphate to form 1-acyl-sn-glycerol 3-phosphate (lysophosphatidic acid or LPA). Third, the enzyme 1-acyl-sn-glycerol-3-phosphate acyltransferase converts LPA into phosphatidic acid (PA or 1,2-diacyl-sn-glycerol 3-phosphate) by esterifying an acyl-group to the sn-2 position of the glycerol backbone. PA is then transferred to the inner mitochondrial membrane to continue cardiolipin synthesis. Fourth, magnesium-dependent phosphatidate cytidylyltransferase catalyzes the conversion of PA into CDP-diacylglycerol. Fifth, CDP-diacylglycerol--glycerol-3-phosphate 3-phosphatidyltransferase synthesizes phosphatidylglycerophosphate (PGP). Sixth, phosphatidylglycerophosphatase and protein-tyrosine phosphatase dephosphorylates PGP to form phosphatidylglycerol (PG). Last, cardiolipin synthase catalyzes the synthesis of cardiolipin by transferring a phosphatidyl group from a second CDP-diacylglycerol to PG. It requires a divalent metal cation cofactor.

References:
PMID 3027100, PMID 3755721, PMID 3015943, PMID 1721057, PMID 16682971, PMID 16141072